Degradation of aromatic compounds - Cutibacterium equinum
KEGG pathway cequ01220
Organism: Cutibacterium equinum (Prokaryotes > Bacteria > Actinomycetota > Cutibacterium)
Projected from a reference pathway through KEGG orthologs, so not all of it need apply to this organism.
Class: Pathway map

## Reactions
  trans-Cinnamate => cis-3-(3-Carboxyethenyl)-3,5-cyclohexadiene-1,2-diol. trans-Cinnamate + Oxygen + NADH + H+ <=> cis-3-(3-Carboxyethenyl)-3,5-cyclohexadiene-1,2-diol + NAD+ (R06783, EC 1.14.12.19). Catalysed by 3-phenylpropionate/trans-cinnamate dioxygenase ferredoxin component: O6R08_07050.
  Phenylpropanoate => cis-3-(Carboxy-ethyl)-3,5-cyclo-hexadiene-1,2-diol. Phenylpropanoate + Oxygen + NADH + H+ <=> cis-3-(Carboxy-ethyl)-3,5-cyclo-hexadiene-1,2-diol + NAD+ (R06782, EC 1.14.12.19). Catalysed by 3-phenylpropionate/trans-cinnamate dioxygenase ferredoxin component: O6R08_07050.
